One subsystem of Deinococcus radiodurans R1 SEED model (ModelSEED/ProjectNotebooks), a genome-scale metabolic model of Deinococcus radiodurans R1 = ATCC 13939 = DSM 20539: 4 reactions and 4 genes.

1. L-Histidine ammonia-lyase, EC 4.3.1.3
   L-Histidine → NH3 + Urocanate  (cytosol)
   Genes: peg.2961

2. 4,5-Dihydro-4-oxo-5-imidazolepropanoate hydro-lyase, EC 4.2.1.49
   4-Imidazolone-5-propanoate ⇌ H2O + Urocanate  (cytosol)
   Genes: peg.2965

3. N-Formimino-L-glutamate formiminohydrolase, EC 3.5.3.8
   L-Glutamate + Formamide → H2O + N-Formimino-L-glutamate  (cytosol)
   Genes: peg.2963

4. 4-imidazolone-5-propanoate amidohydrolase, EC 3.5.2.7
   H2O + 4-Imidazolone-5-propanoate → N-Formimino-L-glutamate  (cytosol)
   Genes: peg.2962

Subsystem: Histidine Degradation